(4R)-carveol and (4R)-dihydrocarveol degradation in an organism or community that the file does not name
Subsystem of metaCycRxns (SysBioChalmers/RAVEN), a genome-scale metabolic model of an organism or community that the file does not name. It holds 14 reactions.

reaction | equation | compartment | EC | gene rule | PMID
RXN-9434: (1S,2R,4R)-neoiso-dihydrocarveol dehydrogenase | (1S,2R,4R)-Neoiso-dihydrocarveol + NAD -> (1S,4R)-Iso-dihydrocarvone + NADH + H+ | several | 1.1.1.296 | - | -
RXN-9435: rxn04254 | (1S,4R)-Iso-dihydrocarvone + NADPH + O2 + H+ -> (3S,6R)-6-Isopropenyl-3-methyl-2-oxo-oxepanone + NADP + H2O | several | 1.14.13.105 | - | -
RXN-9436 | (3S,6R)-6-Isopropenyl-3-methyl-2-oxo-oxepanone + H2O -> (5R)-6-hydroxy-5-isopropenyl-2-methylhexanoate + H+ | several | 3.1.1.83 | - | -
RXN-9433: rxn04248 | (1S,2S,4R)-Iso-dihydrocarveol + NAD -> (1S,4R)-Iso-dihydrocarvone + NADH + H+ | several | 1.1.1.296 | - | -
RXN-9424: rxn04242 | (1R,2R,4R)-Dihydrocarveol + NAD -> (1R,4R)-Dihydrocarvone + NADH + H+ | several | 1.1.1.296 | - | -
RXN-9427: rxn04246 | (1R,4R)-Dihydrocarvone -> (1S,4R)-Iso-dihydrocarvone | several | - | - | -
RXN-9391: rxn04252 | (1R,4R)-Dihydrocarvone + NADPH + O2 + H+ -> (4R,7R)-4-Isopropenyl-7-methyl-2-oxo-oxepanone + NADP + H2O | several | 1.14.13.105 | - | -
RXN-9394 | (4R,7R)-4-Isopropenyl-7-methyl-2-oxo-oxepanone + H2O -> (3R,6R)-6-hydroxy-3-(prop-1-en-2-yl)heptanoate + H+ | several | 3.1.1.83 | - | -
RXN-9405 | (3R,6R)-6-hydroxy-3-(prop-1-en-2-yl)heptanoate + NAD -> (3R)-3-Isopropenyl-6-oxoheptanoate + NADH + H+ | several | - | - | -
RXN-9406: (3R)-3-isopropenyl-6-oxoheptanoate:CoA ligase (ADP-forming) | ATP + CoA + (3R)-3-Isopropenyl-6-oxoheptanoate -> ADP + (3R)-3-Isopropenyl-6-oxoheptanoyl-CoA + Phosphate | several | - | - | -
RXN-9404: (4R,6R)-cis-carveol dehydrogenase | (4R,6R)-cis-Carveol + 2,6-dichloroindophenol -> Carvol + Reduced 2,6-Dichlorophenolindophenol + H+ | several | - | - | -
RXN-9403: (+)-dihydrocarvone:acceptor 1,6-oxidoreductase | Carvol + A(H2) -> an oxidized electron carrier + (1R,4R)-Dihydrocarvone | several | 1.3.99.25 | - | -
RXN-9400: (4R,6S)-trans-carveol dehydrogenase | (-)-trans-Carveol + 2,6-dichloroindophenol -> Carvol + Reduced 2,6-Dichlorophenolindophenol + H+ | several | - | - | -
RXN-9392: rxn04244 | (1R,2S,4R)-Neo-dihydrocarveol + NAD -> (1R,4R)-Dihydrocarvone + NADH + H+ | several | 1.1.1.296 | - | -